A KEGG organism pathway
Organism: Glutamicibacter sp. M10 (Prokaryotes > Bacteria > Actinomycetota > Glutamicibacter)
Genes are placed on KEGG's reference pathway by orthology. The organism may not use every step.
Only part of this genome's gene assignments is listed here.

[Reactions]
  Isochorismate => 2-Succinyl-5-enolpyruvyl-6-hydroxy-3-cyclohexene-1-carboxylate. Isochorismate + 2-Oxoglutarate <=> 2-Succinyl-5-enolpyruvyl-6-hydroxy-3-cyclohexene-1-carboxylate + CO2 (R08165, EC 2.2.1.9). Catalysed by 2-succinyl-5-enolpyruvyl-6-hydroxy-3-cyclohexene-1-carboxylate synthase: menD (N6V40_07540).

This pathway is Ubiquinone and other terpenoid-quinone biosynthesis - Glutamicibacter sp. M10.
KEGG pathway glm00130
Class: Metabolism > Metabolism of cofactors and vitamins
